bin_143 (David-Lee86/min-com-choc): molybdopterin biosynthesis
Organism: an organism or community that the file does not name
6 reactions and 3 genes.

1. GTP 8,9-lyase (cyclic pyranopterin monophosphate-forming)
   S-adenosyl-L-methionine + GTP + a reduced two electron carrier → (8S)-3',8-cyclo-7,8-dihydroguanosine 5'-triphosphate + L-methionine + 5'-deoxyadenosine + an oxidized electron carrier + H+  (cytosol)
   Genes: bin_143_contig2_122516_123532_-

2. RXN-17809
   (8S)-3',8-cyclo-7,8-dihydroguanosine 5'-triphosphate → cyclic pyranopterin phosphate + diphosphate  (cytosol)
   Genes: bin_143_contig2_30564_31040_+

3. MPT synthase
   cyclic pyranopterin phosphate + 2 a thiocarboxylated + H2O → molybdopterin + 2 a small subunit of molybdopterin synthase + 4 H+  (cytosol)

4. ATP:molybdopterin-synthase adenylyltransferase
   a small subunit of molybdopterin synthase + ATP + H+ → a carboxy-adenylated + diphosphate  (cytosol)

5. Cnx5 (gene name)
   a carboxy-adenylated + a [molybdopterin synthase sulfurtransferase]-S-sulfanyl-L-cysteine + a reduced two electron carrier → a thiocarboxylated + a [molybdopterin synthase sulfurtransferase]-L-cysteine + AMP + an oxidized electron carrier + H+  (cytosol)

6. IscS
   L-cysteine + a [molybdopterin synthase sulfurtransferase]-L-cysteine → L-alanine + a [molybdopterin synthase sulfurtransferase]-S-sulfanyl-L-cysteine  (cytosol)
   Genes: bin_143_contig9_55611_56879_-

Genes: bin_143_contig2_30564_31040_+, bin_143_contig2_122516_123532_-, bin_143_contig9_55611_56879_-